DU_145_Zielinski_2017_core (PhysiCelldFBA/dfba_sbml_models): Exchange and demand reactions
Organism: Homo sapiens
35 reactions.

Boundary reactions, extracellular space, leaves the system: L-Alanine; Citrate; CO2; L-Glutamate; L-Lactate; L-Proline; Urea; L-Malate.
Boundary reactions, extracellular space, enters the system: L-Arginine; L-Asparagine; L-Aspartate; D-Glucose; L-Glutamine; Glycine; L-Isoleucine; L-Leucine; L-Lysine; O2; L-Phenylalanine; L-Serine; L-Threonine; L-Tryptophan; L-Tyrosine; L-Valine.
Boundary reactions, extracellular space, both ways: Choline; Chloride; H+; H2O; potassium; Sodium; Ammonium; Ornithine; Phosphate.
Boundary reactions, cytosol, enters the system: Guanidinoacetate; Tyr-194 of apo-glycogenin protein (primer for glycogen synthesis).